One subsystem of KBase model GCF_000217675.1, a genome-scale metabolic model of Vibrio anguillarum 775: 5 reactions and 4 genes.
The model file names no subsystems; reactions are grouped by the subsystem or pathway that their identifiers have in BiGG, VMH, KEGG or MetaCyc, so a group may be only a fragment of its pathway.

1. 3-Oxopropanoate:NAD+ oxidoreductase (decarboxylating, CoA-acetylating), EC 1.2.1.18, 1.2.1.27
   NAD + CoA + 3-Oxopropanoate <-> NADH + CO2 + Acetyl-CoA  (cytosol)
   Genes: VAA_RS07845

2. 3-Hydroxypropionyl-CoA hydro-lyase, EC 4.2.1.116, 4.2.1.17
   3-Hydroxypropanoyl-CoA <-> H2O + Acrylyl-CoA  (cytosol)
   Genes: VAA_RS01150

3. L-Alanine:3-oxopropanoate aminotransferase, EC 2.6.1.18
   L-Alanine + 3-Oxopropanoate -> Pyruvate + beta-Alanine  (cytosol)

4. 3-aminopropanal:NAD+ oxidoreductase, EC 1.2.1.-, 1.2.1.19, 1.2.1.3
   NADH + 2 H+ + beta-Alanine <-> H2O + NAD + 3-Aminopropanal  (cytosol)
   Genes: VAA_RS16215

5. (R)-Pantoate:beta-alanine ligase (AMP-forming), EC 6.3.2.1
   ATP + beta-Alanine + Pantoate -> PPi + AMP + 2 H+ + PAN  (cytosol)
   Genes: VAA_RS12295

Genes: VAA_RS07845, VAA_RS01150, VAA_RS16215, VAA_RS12295

Subsystem: beta-Alanine metabolism